lista-GEM (LabFisUFV/lista-GEM): Transport (part 5 of 6)
Organism: an organism or community that the file does not name
958 reactions and 207 genes.
The model file names no subsystems; reactions are grouped by the subsystem or pathway that their identifiers have in BiGG, VMH, KEGG or MetaCyc, so a group may be only a fragment of its pathway.

671. 1-phosphatidyl-1D-myo-inositol 4-phosphate (1-18:0, 2-18:3) transport, cell envelope-cytoplasm
   1-phosphatidyl-1D-myo-inositol 4-phosphate (1-18:0, 2-18:3) [cell envelope] <=> 1-phosphatidyl-1D-myo-inositol 4-phosphate (1-18:0, 2-18:3) [cytoplasm]

672. 1-phosphatidyl-1D-myo-inositol 4-phosphate (1-16:0, 2-18:1) transport, cell envelope-endoplasmic reticulum membrane
   1-phosphatidyl-1D-myo-inositol 4-phosphate (1-16:0, 2-18:1) [cell envelope] <=> 1-phosphatidyl-1D-myo-inositol 4-phosphate (1-16:0, 2-18:1) [endoplasmic reticulum membrane]

673. 1-phosphatidyl-1D-myo-inositol 4-phosphate (1-16:0, 2-18:2) transport, cell envelope-endoplasmic reticulum membrane
   1-phosphatidyl-1D-myo-inositol 4-phosphate (1-16:0, 2-18:2) [cell envelope] <=> 1-phosphatidyl-1D-myo-inositol 4-phosphate (1-16:0, 2-18:2) [endoplasmic reticulum membrane]

674. 1-phosphatidyl-1D-myo-inositol 4-phosphate (1-16:0, 2-18:3) transport, cell envelope-endoplasmic reticulum membrane
   1-phosphatidyl-1D-myo-inositol 4-phosphate (1-16:0, 2-18:3) [cell envelope] <=> 1-phosphatidyl-1D-myo-inositol 4-phosphate (1-16:0, 2-18:3) [endoplasmic reticulum membrane]

675. 1-phosphatidyl-1D-myo-inositol 4-phosphate (1-18:0, 2-18:1) transport, cell envelope-endoplasmic reticulum membrane
   1-phosphatidyl-1D-myo-inositol 4-phosphate (1-18:0, 2-18:1) [cell envelope] <=> 1-phosphatidyl-1D-myo-inositol 4-phosphate (1-18:0, 2-18:1) [endoplasmic reticulum membrane]

676. 1-phosphatidyl-1D-myo-inositol 4-phosphate (1-18:0, 2-18:2) transport, cell envelope-endoplasmic reticulum membrane
   1-phosphatidyl-1D-myo-inositol 4-phosphate (1-18:0, 2-18:2) [cell envelope] <=> 1-phosphatidyl-1D-myo-inositol 4-phosphate (1-18:0, 2-18:2) [endoplasmic reticulum membrane]

677. 1-phosphatidyl-1D-myo-inositol 4-phosphate (1-18:0, 2-18:3) transport, cell envelope-endoplasmic reticulum membrane
   1-phosphatidyl-1D-myo-inositol 4-phosphate (1-18:0, 2-18:3) [cell envelope] <=> 1-phosphatidyl-1D-myo-inositol 4-phosphate (1-18:0, 2-18:3) [endoplasmic reticulum membrane]

678. diglyceride (1-16:0, 2-18:1) transport, ER membrane-lipid particle
   diglyceride (1-16:0, 2-18:1) [endoplasmic reticulum membrane] <=> diglyceride (1-16:0, 2-18:1) [lipid particle]

679. diglyceride (1-16:0, 2-18:2) transport, ER membrane-lipid particle
   diglyceride (1-16:0, 2-18:2) [endoplasmic reticulum membrane] <=> diglyceride (1-16:0, 2-18:2) [lipid particle]

680. diglyceride (1-16:0, 2-18:3) transport, ER membrane-lipid particle
   diglyceride (1-16:0, 2-18:3) [endoplasmic reticulum membrane] <=> diglyceride (1-16:0, 2-18:3) [lipid particle]

681. diglyceride (1-18:0, 2-18:1) transport, ER membrane-lipid particle
   diglyceride (1-18:0, 2-18:1) [endoplasmic reticulum membrane] <=> diglyceride (1-18:0, 2-18:1) [lipid particle]

682. diglyceride (1-18:0, 2-18:2) transport, ER membrane-lipid particle
   diglyceride (1-18:0, 2-18:2) [endoplasmic reticulum membrane] <=> diglyceride (1-18:0, 2-18:2) [lipid particle]

683. diglyceride (1-18:0, 2-18:3) transport, ER membrane-lipid particle
   diglyceride (1-18:0, 2-18:3) [endoplasmic reticulum membrane] <=> diglyceride (1-18:0, 2-18:3) [lipid particle]

684. diglyceride (1-16:0, 2-18:1) transport, ER membrane-mitochondrial membrane
   diglyceride (1-16:0, 2-18:1) [endoplasmic reticulum membrane] <=> diglyceride (1-16:0, 2-18:1) [mitochondrial membrane]

685. diglyceride (1-16:0, 2-18:2) transport, ER membrane-mitochondrial membrane
   diglyceride (1-16:0, 2-18:2) [endoplasmic reticulum membrane] <=> diglyceride (1-16:0, 2-18:2) [mitochondrial membrane]

686. diglyceride (1-16:0, 2-18:3) transport, ER membrane-mitochondrial membrane
   diglyceride (1-16:0, 2-18:3) [endoplasmic reticulum membrane] <=> diglyceride (1-16:0, 2-18:3) [mitochondrial membrane]

687. diglyceride (1-18:0, 2-18:1) transport, ER membrane-mitochondrial membrane
   diglyceride (1-18:0, 2-18:1) [endoplasmic reticulum membrane] <=> diglyceride (1-18:0, 2-18:1) [mitochondrial membrane]

688. diglyceride (1-18:0, 2-18:2) transport, ER membrane-mitochondrial membrane
   diglyceride (1-18:0, 2-18:2) [endoplasmic reticulum membrane] <=> diglyceride (1-18:0, 2-18:2) [mitochondrial membrane]

689. diglyceride (1-18:0, 2-18:3) transport, ER membrane-mitochondrial membrane
   diglyceride (1-18:0, 2-18:3) [endoplasmic reticulum membrane] <=> diglyceride (1-18:0, 2-18:3) [mitochondrial membrane]

690. diglyceride (1-16:0, 2-18:1) transport, ER membrane-vacuolar membrane
   diglyceride (1-16:0, 2-18:1) [endoplasmic reticulum membrane] <=> diglyceride (1-16:0, 2-18:1) [vacuolar membrane]

691. diglyceride (1-16:0, 2-18:2) transport, ER membrane-vacuolar membrane
   diglyceride (1-16:0, 2-18:2) [endoplasmic reticulum membrane] <=> diglyceride (1-16:0, 2-18:2) [vacuolar membrane]

692. diglyceride (1-16:0, 2-18:3) transport, ER membrane-vacuolar membrane
   diglyceride (1-16:0, 2-18:3) [endoplasmic reticulum membrane] <=> diglyceride (1-16:0, 2-18:3) [vacuolar membrane]

693. diglyceride (1-18:0, 2-18:1) transport, ER membrane-vacuolar membrane
   diglyceride (1-18:0, 2-18:1) [endoplasmic reticulum membrane] <=> diglyceride (1-18:0, 2-18:1) [vacuolar membrane]

694. diglyceride (1-18:0, 2-18:2) transport, ER membrane-vacuolar membrane
   diglyceride (1-18:0, 2-18:2) [endoplasmic reticulum membrane] <=> diglyceride (1-18:0, 2-18:2) [vacuolar membrane]

695. diglyceride (1-18:0, 2-18:3) transport, ER membrane-vacuolar membrane
   diglyceride (1-18:0, 2-18:3) [endoplasmic reticulum membrane] <=> diglyceride (1-18:0, 2-18:3) [vacuolar membrane]

696. diglyceride (1-16:0, 2-18:1) transport, ER membrane-nucleus
   diglyceride (1-16:0, 2-18:1) [endoplasmic reticulum membrane] <=> diglyceride (1-16:0, 2-18:1) [nucleus]

697. diglyceride (1-16:0, 2-18:2) transport, ER membrane-nucleus
   diglyceride (1-16:0, 2-18:2) [endoplasmic reticulum membrane] <=> diglyceride (1-16:0, 2-18:2) [nucleus]

698. diglyceride (1-16:0, 2-18:3) transport, ER membrane-nucleus
   diglyceride (1-16:0, 2-18:3) [endoplasmic reticulum membrane] <=> diglyceride (1-16:0, 2-18:3) [nucleus]

699. diglyceride (1-18:0, 2-18:1) transport, ER membrane-nucleus
   diglyceride (1-18:0, 2-18:1) [endoplasmic reticulum membrane] <=> diglyceride (1-18:0, 2-18:1) [nucleus]

700. diglyceride (1-18:0, 2-18:2) transport, ER membrane-nucleus
   diglyceride (1-18:0, 2-18:2) [endoplasmic reticulum membrane] <=> diglyceride (1-18:0, 2-18:2) [nucleus]

701. diglyceride (1-18:0, 2-18:3) transport, ER membrane-nucleus
   diglyceride (1-18:0, 2-18:3) [endoplasmic reticulum membrane] <=> diglyceride (1-18:0, 2-18:3) [nucleus]

702. diglyceride (1-16:0, 2-18:1) transport, ER membrane-cytoplasm
   diglyceride (1-16:0, 2-18:1) [endoplasmic reticulum membrane] <=> diglyceride (1-16:0, 2-18:1) [cytoplasm]

703. diglyceride (1-16:0, 2-18:2) transport, ER membrane-cytoplasm
   diglyceride (1-16:0, 2-18:2) [endoplasmic reticulum membrane] <=> diglyceride (1-16:0, 2-18:2) [cytoplasm]

704. diglyceride (1-16:0, 2-18:3) transport, ER membrane-cytoplasm
   diglyceride (1-16:0, 2-18:3) [endoplasmic reticulum membrane] <=> diglyceride (1-16:0, 2-18:3) [cytoplasm]

705. diglyceride (1-18:0, 2-18:1) transport, ER membrane-cytoplasm
   diglyceride (1-18:0, 2-18:1) [endoplasmic reticulum membrane] <=> diglyceride (1-18:0, 2-18:1) [cytoplasm]

706. diglyceride (1-18:0, 2-18:2) transport, ER membrane-cytoplasm
   diglyceride (1-18:0, 2-18:2) [endoplasmic reticulum membrane] <=> diglyceride (1-18:0, 2-18:2) [cytoplasm]

707. diglyceride (1-18:0, 2-18:3) transport, ER membrane-cytoplasm
   diglyceride (1-18:0, 2-18:3) [endoplasmic reticulum membrane] <=> diglyceride (1-18:0, 2-18:3) [cytoplasm]

708. phosphatidate (1-16:0, 2-18:1) transport, ER membrane-cell envelope
   phosphatidate (1-16:0, 2-18:1) [endoplasmic reticulum membrane] <=> phosphatidate (1-16:0, 2-18:1) [cell envelope]

709. phosphatidate (1-16:0, 2-18:2) transport, ER membrane-cell envelope
   phosphatidate (1-16:0, 2-18:2) [endoplasmic reticulum membrane] <=> phosphatidate (1-16:0, 2-18:2) [cell envelope]

710. phosphatidate (1-16:0, 2-18:3) transport, ER membrane-cell envelope
   phosphatidate (1-16:0, 2-18:3) [endoplasmic reticulum membrane] <=> phosphatidate (1-16:0, 2-18:3) [cell envelope]

711. phosphatidate (1-18:0, 2-18:1) transport, ER membrane-cell envelope
   phosphatidate (1-18:0, 2-18:1) [endoplasmic reticulum membrane] <=> phosphatidate (1-18:0, 2-18:1) [cell envelope]

712. phosphatidate (1-18:0, 2-18:2) transport, ER membrane-cell envelope
   phosphatidate (1-18:0, 2-18:2) [endoplasmic reticulum membrane] <=> phosphatidate (1-18:0, 2-18:2) [cell envelope]

713. phosphatidate (1-18:0, 2-18:3) transport, ER membrane-cell envelope
   phosphatidate (1-18:0, 2-18:3) [endoplasmic reticulum membrane] <=> phosphatidate (1-18:0, 2-18:3) [cell envelope]

714. phosphatidate (1-16:0, 2-18:2) transport, ER membrane-Golgi membrane
   phosphatidate (1-16:0, 2-18:2) [endoplasmic reticulum membrane] <=> phosphatidate (1-16:0, 2-18:2) [Golgi membrane]

715. phosphatidate (1-16:0, 2-18:3) transport, ER membrane-Golgi membrane
   phosphatidate (1-16:0, 2-18:3) [endoplasmic reticulum membrane] <=> phosphatidate (1-16:0, 2-18:3) [Golgi membrane]

716. phosphatidate (1-18:0, 2-18:2) transport, ER membrane-Golgi membrane
   phosphatidate (1-18:0, 2-18:2) [endoplasmic reticulum membrane] <=> phosphatidate (1-18:0, 2-18:2) [Golgi membrane]

717. phosphatidate (1-18:0, 2-18:3) transport, ER membrane-Golgi membrane
   phosphatidate (1-18:0, 2-18:3) [endoplasmic reticulum membrane] <=> phosphatidate (1-18:0, 2-18:3) [Golgi membrane]

718. phosphatidate (1-16:0, 2-18:2) transport, ER membrane-mitochondrial membrane
   phosphatidate (1-16:0, 2-18:2) [endoplasmic reticulum membrane] <=> phosphatidate (1-16:0, 2-18:2) [mitochondrial membrane]

719. phosphatidate (1-16:0, 2-18:3) transport, ER membrane-mitochondrial membrane
   phosphatidate (1-16:0, 2-18:3) [endoplasmic reticulum membrane] <=> phosphatidate (1-16:0, 2-18:3) [mitochondrial membrane]

720. phosphatidate (1-18:0, 2-18:1) transport, ER membrane-mitochondrial membrane
   phosphatidate (1-18:0, 2-18:1) [endoplasmic reticulum membrane] <=> phosphatidate (1-18:0, 2-18:1) [mitochondrial membrane]

721. phosphatidate (1-18:0, 2-18:2) transport, ER membrane-mitochondrial membrane
   phosphatidate (1-18:0, 2-18:2) [endoplasmic reticulum membrane] <=> phosphatidate (1-18:0, 2-18:2) [mitochondrial membrane]

722. phosphatidate (1-18:0, 2-18:3) transport, ER membrane-mitochondrial membrane
   phosphatidate (1-18:0, 2-18:3) [endoplasmic reticulum membrane] <=> phosphatidate (1-18:0, 2-18:3) [mitochondrial membrane]

723. phosphatidate (1-16:0, 2-18:2) transport, ER membrane-vacuolar membrane
   phosphatidate (1-16:0, 2-18:2) [endoplasmic reticulum membrane] <=> phosphatidate (1-16:0, 2-18:2) [vacuolar membrane]

724. phosphatidate (1-16:0, 2-18:3) transport, ER membrane-vacuolar membrane
   phosphatidate (1-16:0, 2-18:3) [endoplasmic reticulum membrane] <=> phosphatidate (1-16:0, 2-18:3) [vacuolar membrane]

725. phosphatidate (1-18:0, 2-18:2) transport, ER membrane-vacuolar membrane
   phosphatidate (1-18:0, 2-18:2) [endoplasmic reticulum membrane] <=> phosphatidate (1-18:0, 2-18:2) [vacuolar membrane]

726. phosphatidate (1-18:0, 2-18:3) transport, ER membrane-vacuolar membrane
   phosphatidate (1-18:0, 2-18:3) [endoplasmic reticulum membrane] <=> phosphatidate (1-18:0, 2-18:3) [vacuolar membrane]

727. phosphatidate (1-16:0, 2-18:1) transport, ER membrane-lipid particle
   phosphatidate (1-16:0, 2-18:1) [endoplasmic reticulum membrane] <=> phosphatidate (1-16:0, 2-18:1) [lipid particle]

728. phosphatidate (1-16:0, 2-18:2) transport, ER membrane-lipid particle
   phosphatidate (1-16:0, 2-18:2) [endoplasmic reticulum membrane] <=> phosphatidate (1-16:0, 2-18:2) [lipid particle]

729. phosphatidate (1-16:0, 2-18:3) transport, ER membrane-lipid particle
   phosphatidate (1-16:0, 2-18:3) [endoplasmic reticulum membrane] <=> phosphatidate (1-16:0, 2-18:3) [lipid particle]

730. phosphatidate (1-18:0, 2-18:1) transport, ER membrane-lipid particle
   phosphatidate (1-18:0, 2-18:1) [endoplasmic reticulum membrane] <=> phosphatidate (1-18:0, 2-18:1) [lipid particle]

731. phosphatidate (1-18:0, 2-18:2) transport, ER membrane-lipid particle
   phosphatidate (1-18:0, 2-18:2) [endoplasmic reticulum membrane] <=> phosphatidate (1-18:0, 2-18:2) [lipid particle]

732. phosphatidate (1-18:0, 2-18:3) transport, ER membrane-lipid particle
   phosphatidate (1-18:0, 2-18:3) [endoplasmic reticulum membrane] <=> phosphatidate (1-18:0, 2-18:3) [lipid particle]

733. phosphatidylcholine (1-16:0, 2-18:2) transport, ER membrane-cell envelope
   phosphatidylcholine (1-16:0, 2-18:2) [endoplasmic reticulum membrane] <=> phosphatidylcholine (1-16:0, 2-18:2) [cell envelope]

734. phosphatidylcholine (1-16:0, 2-18:3) transport, ER membrane-cell envelope
   phosphatidylcholine (1-16:0, 2-18:3) [endoplasmic reticulum membrane] <=> phosphatidylcholine (1-16:0, 2-18:3) [cell envelope]

735. phosphatidylcholine (1-18:0, 2-18:2) transport, ER membrane-cell envelope
   phosphatidylcholine (1-18:0, 2-18:2) [endoplasmic reticulum membrane] <=> phosphatidylcholine (1-18:0, 2-18:2) [cell envelope]

736. phosphatidylcholine (1-18:0, 2-18:3) transport, ER membrane-cell envelope
   phosphatidylcholine (1-18:0, 2-18:3) [endoplasmic reticulum membrane] <=> phosphatidylcholine (1-18:0, 2-18:3) [cell envelope]

737. phosphatidylcholine (1-16:0, 2-18:2) transport, ER membrane-lipid particle
   phosphatidylcholine (1-16:0, 2-18:2) [endoplasmic reticulum membrane] <=> phosphatidylcholine (1-16:0, 2-18:2) [lipid particle]

738. phosphatidylcholine (1-16:0, 2-18:3) transport, ER membrane-lipid particle
   phosphatidylcholine (1-16:0, 2-18:3) [endoplasmic reticulum membrane] <=> phosphatidylcholine (1-16:0, 2-18:3) [lipid particle]

739. phosphatidylcholine (1-18:0, 2-18:2) transport, ER membrane-lipid particle
   phosphatidylcholine (1-18:0, 2-18:2) [endoplasmic reticulum membrane] <=> phosphatidylcholine (1-18:0, 2-18:2) [lipid particle]

740. phosphatidylcholine (1-18:0, 2-18:3) transport, ER membrane-lipid particle
   phosphatidylcholine (1-18:0, 2-18:3) [endoplasmic reticulum membrane] <=> phosphatidylcholine (1-18:0, 2-18:3) [lipid particle]

741. phosphatidylcholine (1-16:0, 2-18:2) transport, ER membrane-mitochondrial membrane
   phosphatidylcholine (1-16:0, 2-18:2) [endoplasmic reticulum membrane] <=> phosphatidylcholine (1-16:0, 2-18:2) [mitochondrial membrane]

742. phosphatidylcholine (1-16:0, 2-18:3) transport, ER membrane-mitochondrial membrane
   phosphatidylcholine (1-16:0, 2-18:3) [endoplasmic reticulum membrane] <=> phosphatidylcholine (1-16:0, 2-18:3) [mitochondrial membrane]

743. phosphatidylcholine (1-18:0, 2-18:2) transport, ER membrane-mitochondrial membrane
   phosphatidylcholine (1-18:0, 2-18:2) [endoplasmic reticulum membrane] <=> phosphatidylcholine (1-18:0, 2-18:2) [mitochondrial membrane]

744. phosphatidylcholine (1-18:0, 2-18:3) transport, ER membrane-mitochondrial membrane
   phosphatidylcholine (1-18:0, 2-18:3) [endoplasmic reticulum membrane] <=> phosphatidylcholine (1-18:0, 2-18:3) [mitochondrial membrane]

745. phosphatidylethanolamine (1-16:0, 2-18:2) transport, ER membrane-cell envelope
   phosphatidylethanolamine (1-16:0, 2-18:2) [endoplasmic reticulum membrane] <=> phosphatidylethanolamine (1-16:0, 2-18:2) [cell envelope]

746. phosphatidylethanolamine (1-16:0, 2-18:3) transport, ER membrane-cell envelope
   phosphatidylethanolamine (1-16:0, 2-18:3) [endoplasmic reticulum membrane] <=> phosphatidylethanolamine (1-16:0, 2-18:3) [cell envelope]

747. phosphatidylethanolamine (1-18:0, 2-18:2) transport, ER membrane-cell envelope
   phosphatidylethanolamine (1-18:0, 2-18:2) [endoplasmic reticulum membrane] <=> phosphatidylethanolamine (1-18:0, 2-18:2) [cell envelope]

748. phosphatidylethanolamine (1-18:0, 2-18:3) transport, ER membrane-cell envelope
   phosphatidylethanolamine (1-18:0, 2-18:3) [endoplasmic reticulum membrane] <=> phosphatidylethanolamine (1-18:0, 2-18:3) [cell envelope]

749. phosphatidylethanolamine (1-16:0, 2-18:2) transport, ER membrane-lipid particle
   phosphatidylethanolamine (1-16:0, 2-18:2) [endoplasmic reticulum membrane] <=> phosphatidylethanolamine (1-16:0, 2-18:2) [lipid particle]

750. phosphatidylethanolamine (1-16:0, 2-18:3) transport, ER membrane-lipid particle
   phosphatidylethanolamine (1-16:0, 2-18:3) [endoplasmic reticulum membrane] <=> phosphatidylethanolamine (1-16:0, 2-18:3) [lipid particle]

751. phosphatidylethanolamine (1-18:0, 2-18:2) transport, ER membrane-lipid particle
   phosphatidylethanolamine (1-18:0, 2-18:2) [endoplasmic reticulum membrane] <=> phosphatidylethanolamine (1-18:0, 2-18:2) [lipid particle]

752. phosphatidylethanolamine (1-18:0, 2-18:3) transport, ER membrane-lipid particle
   phosphatidylethanolamine (1-18:0, 2-18:3) [endoplasmic reticulum membrane] <=> phosphatidylethanolamine (1-18:0, 2-18:3) [lipid particle]

753. phosphatidylethanolamine (1-16:0, 2-18:1) transport, ER membrane-mitochondrial membrane
   phosphatidylethanolamine (1-16:0, 2-18:1) [endoplasmic reticulum membrane] <=> phosphatidylethanolamine (1-16:0, 2-18:1) [mitochondrial membrane]

754. phosphatidylethanolamine (1-16:0, 2-18:2) transport, ER membrane-mitochondrial membrane
   phosphatidylethanolamine (1-16:0, 2-18:2) [endoplasmic reticulum membrane] <=> phosphatidylethanolamine (1-16:0, 2-18:2) [mitochondrial membrane]

755. phosphatidylethanolamine (1-16:0, 2-18:3) transport, ER membrane-mitochondrial membrane
   phosphatidylethanolamine (1-16:0, 2-18:3) [endoplasmic reticulum membrane] <=> phosphatidylethanolamine (1-16:0, 2-18:3) [mitochondrial membrane]

756. phosphatidylethanolamine (1-18:0, 2-18:1) transport, ER membrane-mitochondrial membrane
   phosphatidylethanolamine (1-18:0, 2-18:1) [endoplasmic reticulum membrane] <=> phosphatidylethanolamine (1-18:0, 2-18:1) [mitochondrial membrane]

757. phosphatidylethanolamine (1-18:0, 2-18:2) transport, ER membrane-mitochondrial membrane
   phosphatidylethanolamine (1-18:0, 2-18:2) [endoplasmic reticulum membrane] <=> phosphatidylethanolamine (1-18:0, 2-18:2) [mitochondrial membrane]

758. phosphatidylethanolamine (1-18:0, 2-18:3) transport, ER membrane-mitochondrial membrane
   phosphatidylethanolamine (1-18:0, 2-18:3) [endoplasmic reticulum membrane] <=> phosphatidylethanolamine (1-18:0, 2-18:3) [mitochondrial membrane]

759. phosphatidylethanolamine (1-16:0, 2-18:1) transport, ER membrane-vacuolar membrane
   phosphatidylethanolamine (1-16:0, 2-18:1) [endoplasmic reticulum membrane] <=> phosphatidylethanolamine (1-16:0, 2-18:1) [vacuolar membrane]

760. phosphatidylethanolamine (1-16:0, 2-18:2) transport, ER membrane-vacuolar membrane
   phosphatidylethanolamine (1-16:0, 2-18:2) [endoplasmic reticulum membrane] <=> phosphatidylethanolamine (1-16:0, 2-18:2) [vacuolar membrane]

761. phosphatidylethanolamine (1-16:0, 2-18:3) transport, ER membrane-vacuolar membrane
   phosphatidylethanolamine (1-16:0, 2-18:3) [endoplasmic reticulum membrane] <=> phosphatidylethanolamine (1-16:0, 2-18:3) [vacuolar membrane]

762. phosphatidylethanolamine (1-18:0, 2-18:1) transport, ER membrane-vacuolar membrane
   phosphatidylethanolamine (1-18:0, 2-18:1) [endoplasmic reticulum membrane] <=> phosphatidylethanolamine (1-18:0, 2-18:1) [vacuolar membrane]

763. phosphatidylethanolamine (1-18:0, 2-18:2) transport, ER membrane-vacuolar membrane
   phosphatidylethanolamine (1-18:0, 2-18:2) [endoplasmic reticulum membrane] <=> phosphatidylethanolamine (1-18:0, 2-18:2) [vacuolar membrane]

764. phosphatidylethanolamine (1-18:0, 2-18:3) transport, ER membrane-vacuolar membrane
   phosphatidylethanolamine (1-18:0, 2-18:3) [endoplasmic reticulum membrane] <=> phosphatidylethanolamine (1-18:0, 2-18:3) [vacuolar membrane]

765. phosphatidyl-L-serine (1-16:0, 2-18:2) transport, ER membrane-cell envelope
   phosphatidyl-L-serine (1-16:0, 2-18:2) [endoplasmic reticulum membrane] <=> phosphatidyl-L-serine (1-16:0, 2-18:2) [cell envelope]

766. phosphatidyl-L-serine (1-16:0, 2-18:3) transport, ER membrane-cell envelope
   phosphatidyl-L-serine (1-16:0, 2-18:3) [endoplasmic reticulum membrane] <=> phosphatidyl-L-serine (1-16:0, 2-18:3) [cell envelope]

767. phosphatidyl-L-serine (1-18:0, 2-18:2) transport, ER membrane-cell envelope
   phosphatidyl-L-serine (1-18:0, 2-18:2) [endoplasmic reticulum membrane] <=> phosphatidyl-L-serine (1-18:0, 2-18:2) [cell envelope]

768. phosphatidyl-L-serine (1-18:0, 2-18:3) transport, ER membrane-cell envelope
   phosphatidyl-L-serine (1-18:0, 2-18:3) [endoplasmic reticulum membrane] <=> phosphatidyl-L-serine (1-18:0, 2-18:3) [cell envelope]

769. phosphatidyl-L-serine (1-16:0, 2-18:2) transport, ER membrane-mitochondrial membrane
   phosphatidyl-L-serine (1-16:0, 2-18:2) [endoplasmic reticulum membrane] <=> phosphatidyl-L-serine (1-16:0, 2-18:2) [mitochondrial membrane]

770. phosphatidyl-L-serine (1-16:0, 2-18:3) transport, ER membrane-mitochondrial membrane
   phosphatidyl-L-serine (1-16:0, 2-18:3) [endoplasmic reticulum membrane] <=> phosphatidyl-L-serine (1-16:0, 2-18:3) [mitochondrial membrane]

771. phosphatidyl-L-serine (1-18:0, 2-18:2) transport, ER membrane-mitochondrial membrane
   phosphatidyl-L-serine (1-18:0, 2-18:2) [endoplasmic reticulum membrane] <=> phosphatidyl-L-serine (1-18:0, 2-18:2) [mitochondrial membrane]

772. phosphatidyl-L-serine (1-18:0, 2-18:3) transport, ER membrane-mitochondrial membrane
   phosphatidyl-L-serine (1-18:0, 2-18:3) [endoplasmic reticulum membrane] <=> phosphatidyl-L-serine (1-18:0, 2-18:3) [mitochondrial membrane]

773. phosphatidyl-L-serine (1-16:0, 2-18:2) transport, ER membrane-vacuolar membrane
   phosphatidyl-L-serine (1-16:0, 2-18:2) [endoplasmic reticulum membrane] <=> phosphatidyl-L-serine (1-16:0, 2-18:2) [vacuolar membrane]

774. phosphatidyl-L-serine (1-16:0, 2-18:3) transport, ER membrane-vacuolar membrane
   phosphatidyl-L-serine (1-16:0, 2-18:3) [endoplasmic reticulum membrane] <=> phosphatidyl-L-serine (1-16:0, 2-18:3) [vacuolar membrane]

775. phosphatidyl-L-serine (1-18:0, 2-18:2) transport, ER membrane-vacuolar membrane
   phosphatidyl-L-serine (1-18:0, 2-18:2) [endoplasmic reticulum membrane] <=> phosphatidyl-L-serine (1-18:0, 2-18:2) [vacuolar membrane]

776. phosphatidyl-L-serine (1-18:0, 2-18:3) transport, ER membrane-vacuolar membrane
   phosphatidyl-L-serine (1-18:0, 2-18:3) [endoplasmic reticulum membrane] <=> phosphatidyl-L-serine (1-18:0, 2-18:3) [vacuolar membrane]

777. TAG (1-16:0, 2-18:2, 3-16:0) transport, ER membrane-lipid particle
   triglyceride (1-16:0, 2-18:2, 3-16:0) [endoplasmic reticulum membrane] <=> triglyceride (1-16:0, 2-18:2, 3-16:0) [lipid particle]

778. TAG (1-16:0, 2-18:2, 3-18:0) transport, ER membrane-lipid particle
   triglyceride (1-16:0, 2-18:2, 3-18:0) [endoplasmic reticulum membrane] <=> triglyceride (1-16:0, 2-18:2, 3-18:0) [lipid particle]

779. TAG (1-16:0, 2-18:2, 3-18:1) transport, ER membrane-lipid particle
   triglyceride (1-16:0, 2-18:2, 3-18:1) [endoplasmic reticulum membrane] <=> triglyceride (1-16:0, 2-18:2, 3-18:1) [lipid particle]

780. TAG (1-16:0, 2-18:3, 3-16:0) transport, ER membrane-lipid particle
   triglyceride (1-16:0, 2-18:3, 3-16:0) [endoplasmic reticulum membrane] <=> triglyceride (1-16:0, 2-18:3, 3-16:0) [lipid particle]

781. TAG (1-16:0, 2-18:3, 3-18:0) transport, ER membrane-lipid particle
   triglyceride (1-16:0, 2-18:3, 3-18:0) [endoplasmic reticulum membrane] <=> triglyceride (1-16:0, 2-18:3, 3-18:0) [lipid particle]

782. TAG (1-16:0, 2-18:3, 3-18:1) transport, ER membrane-lipid particle
   triglyceride (1-16:0, 2-18:3, 3-18:1) [endoplasmic reticulum membrane] <=> triglyceride (1-16:0, 2-18:3, 3-18:1) [lipid particle]

783. TAG (1-18:0, 2-18:2, 3-16:0) transport, ER membrane-lipid particle
   triglyceride (1-18:0, 2-18:2, 3-16:0) [endoplasmic reticulum membrane] <=> triglyceride (1-18:0, 2-18:2, 3-16:0) [lipid particle]

784. TAG (1-18:0, 2-18:2, 3-18:0) transport, ER membrane-lipid particle
   triglyceride (1-18:0, 2-18:2, 3-18:0) [endoplasmic reticulum membrane] <=> triglyceride (1-18:0, 2-18:2, 3-18:0) [lipid particle]

785. TAG (1-18:0, 2-18:2, 3-18:1) transport, ER membrane-lipid particle
   triglyceride (1-18:0, 2-18:2, 3-18:1) [endoplasmic reticulum membrane] <=> triglyceride (1-18:0, 2-18:2, 3-18:1) [lipid particle]

786. TAG (1-18:0, 2-18:3, 3-16:0) transport, ER membrane-lipid particle
   triglyceride (1-18:0, 2-18:3, 3-16:0) [endoplasmic reticulum membrane] <=> triglyceride (1-18:0, 2-18:3, 3-16:0) [lipid particle]

787. TAG (1-18:0, 2-18:3, 3-18:0) transport, ER membrane-lipid particle
   triglyceride (1-18:0, 2-18:3, 3-18:0) [endoplasmic reticulum membrane] <=> triglyceride (1-18:0, 2-18:3, 3-18:0) [lipid particle]

788. TAG (1-18:0, 2-18:3, 3-18:1) transport, ER membrane-lipid particle
   triglyceride (1-18:0, 2-18:3, 3-18:1) [endoplasmic reticulum membrane] <=> triglyceride (1-18:0, 2-18:3, 3-18:1) [lipid particle]

789. 1-acyl-sn-glycerol 3-phosphate (16:0) transport, ER membrane-vacuolar membrane
   1-acyl-sn-glycerol 3-phosphate (16:0) [endoplasmic reticulum membrane] <=> 1-acyl-sn-glycerol 3-phosphate (16:0) [vacuolar membrane]

790. 1-acyl-sn-glycerol 3-phosphate (18:0) transport, ER membrane-vacuolar membrane
   1-acyl-sn-glycerol 3-phosphate (18:0) [endoplasmic reticulum membrane] <=> 1-acyl-sn-glycerol 3-phosphate (18:0) [vacuolar membrane]

791. 1-phosphatidyl-1D-myo-inositol (1-16:0, 2-16:1) transport, ER membrane-cytoplasm
   1-phosphatidyl-1D-myo-inositol (1-16:0, 2-16:1) [endoplasmic reticulum membrane] <=> 1-phosphatidyl-1D-myo-inositol (1-16:0, 2-16:1) [cytoplasm]

792. 1-phosphatidyl-1D-myo-inositol (1-18:0, 2-16:1) transport, ER membrane-cytoplasm
   1-phosphatidyl-1D-myo-inositol (1-18:0, 2-16:1) [endoplasmic reticulum membrane] <=> 1-phosphatidyl-1D-myo-inositol (1-18:0, 2-16:1) [cytoplasm]

793. 1-phosphatidyl-1D-myo-inositol (1-16:0, 2-16:1) transport, ER membrane-cell envelope
   1-phosphatidyl-1D-myo-inositol (1-16:0, 2-16:1) [endoplasmic reticulum membrane] <=> 1-phosphatidyl-1D-myo-inositol (1-16:0, 2-16:1) [cell envelope]

794. 1-phosphatidyl-1D-myo-inositol (1-18:0, 2-16:1) transport, ER membrane-cell envelope
   1-phosphatidyl-1D-myo-inositol (1-18:0, 2-16:1) [endoplasmic reticulum membrane] <=> 1-phosphatidyl-1D-myo-inositol (1-18:0, 2-16:1) [cell envelope]

795. 1-phosphatidyl-1D-myo-inositol (1-16:0, 2-16:1) transport, ER membrane-Golgi membrane
   1-phosphatidyl-1D-myo-inositol (1-16:0, 2-16:1) [endoplasmic reticulum membrane] <=> 1-phosphatidyl-1D-myo-inositol (1-16:0, 2-16:1) [Golgi membrane]

796. IPC synthase (PI (1-16:0, 2-16:1) ceramide-1 (C24))
   1-phosphatidyl-1D-myo-inositol (1-16:0, 2-16:1) [Golgi membrane] + ceramide-1 (C24) [Golgi] => diglyceride (1-16:0, 2-16:1) [Golgi membrane] + inositol-P-ceramide A (C24) [Golgi]
   Genes: ODQ72194.1 and ODQ75467.1

797. diglyceride (1-16:0, 2-16:1) transport, ER membrane-Golgi membrane
   diglyceride (1-16:0, 2-16:1) [endoplasmic reticulum membrane] <=> diglyceride (1-16:0, 2-16:1) [Golgi membrane]

798. IPC synthase (PI (1-16:0, 2-16:1) ceramide-1 (C26))
   1-phosphatidyl-1D-myo-inositol (1-16:0, 2-16:1) [Golgi membrane] + ceramide-1 (C26) [Golgi] => diglyceride (1-16:0, 2-16:1) [Golgi membrane] + inositol-P-ceramide A (C26) [Golgi]
   Genes: ODQ72194.1 and ODQ75467.1

799. 1-phosphatidyl-1D-myo-inositol (1-18:0, 2-16:1) transport, ER membrane-Golgi membrane
   1-phosphatidyl-1D-myo-inositol (1-18:0, 2-16:1) [endoplasmic reticulum membrane] <=> 1-phosphatidyl-1D-myo-inositol (1-18:0, 2-16:1) [Golgi membrane]

800. IPC synthase (PI (1-18:0, 2-16:1) ceramide-1 (C24))
   1-phosphatidyl-1D-myo-inositol (1-18:0, 2-16:1) [Golgi membrane] + ceramide-1 (C24) [Golgi] => diglyceride (1-18:0, 2-16:1) [Golgi membrane] + inositol-P-ceramide A (C24) [Golgi]
   Genes: ODQ72194.1 and ODQ75467.1

801. diglyceride (1-18:0, 2-16:1) transport, ER membrane-Golgi membrane
   diglyceride (1-18:0, 2-16:1) [endoplasmic reticulum membrane] <=> diglyceride (1-18:0, 2-16:1) [Golgi membrane]

802. IPC synthase (PI (1-18:0, 2-16:1) ceramide-1 (C26))
   1-phosphatidyl-1D-myo-inositol (1-18:0, 2-16:1) [Golgi membrane] + ceramide-1 (C26) [Golgi] => diglyceride (1-18:0, 2-16:1) [Golgi membrane] + inositol-P-ceramide A (C26) [Golgi]
   Genes: ODQ72194.1 and ODQ75467.1

803. 1-phosphatidyl-1D-myo-inositol (1-16:0, 2-16:1) transport, ER membrane-nucleus
   1-phosphatidyl-1D-myo-inositol (1-16:0, 2-16:1) [endoplasmic reticulum membrane] <=> 1-phosphatidyl-1D-myo-inositol (1-16:0, 2-16:1) [nucleus]

804. 1-phosphatidyl-1D-myo-inositol (1-18:0, 2-16:1) transport, ER membrane-nucleus
   1-phosphatidyl-1D-myo-inositol (1-18:0, 2-16:1) [endoplasmic reticulum membrane] <=> 1-phosphatidyl-1D-myo-inositol (1-18:0, 2-16:1) [nucleus]

805. 1-phosphatidyl-1D-myo-inositol (1-16:0, 2-16:1) transport, ER membrane-vacuolar membrane
   1-phosphatidyl-1D-myo-inositol (1-16:0, 2-16:1) [endoplasmic reticulum membrane] <=> 1-phosphatidyl-1D-myo-inositol (1-16:0, 2-16:1) [vacuolar membrane]

806. 1-phosphatidyl-1D-myo-inositol (1-18:0, 2-16:1) transport, ER membrane-vacuolar membrane
   1-phosphatidyl-1D-myo-inositol (1-18:0, 2-16:1) [endoplasmic reticulum membrane] <=> 1-phosphatidyl-1D-myo-inositol (1-18:0, 2-16:1) [vacuolar membrane]

807. 1-phosphatidyl-1D-myo-inositol 3,5-bisphosphate (1-16:0, 2-16:1) transport, vacuolar membrane-cytoplasm
   1-phosphatidyl-1D-myo-inositol 3,5-bisphosphate (1-16:0, 2-16:1) [vacuolar membrane] <=> 1-phosphatidyl-1D-myo-inositol 3,5-bisphosphate (1-16:0, 2-16:1) [cytoplasm]

808. 1-phosphatidyl-1D-myo-inositol 3,5-bisphosphate (1-18:0, 2-16:1) transport, vacuolar membrane-cytoplasm
   1-phosphatidyl-1D-myo-inositol 3,5-bisphosphate (1-18:0, 2-16:1) [vacuolar membrane] <=> 1-phosphatidyl-1D-myo-inositol 3,5-bisphosphate (1-18:0, 2-16:1) [cytoplasm]

809. 1-phosphatidyl-1D-myo-inositol 3,5-bisphosphate (1-16:0, 2-16:1) transport, vacuolar membrane-cell envelope
   1-phosphatidyl-1D-myo-inositol 3,5-bisphosphate (1-16:0, 2-16:1) [vacuolar membrane] <=> 1-phosphatidyl-1D-myo-inositol 3,5-bisphosphate (1-16:0, 2-16:1) [cell envelope]

810. 1-phosphatidyl-1D-myo-inositol 3,5-bisphosphate (1-18:0, 2-16:1) transport, vacuolar membrane-cell envelope
   1-phosphatidyl-1D-myo-inositol 3,5-bisphosphate (1-18:0, 2-16:1) [vacuolar membrane] <=> 1-phosphatidyl-1D-myo-inositol 3,5-bisphosphate (1-18:0, 2-16:1) [cell envelope]

811. 1-phosphatidyl-1D-myo-inositol 3-phosphate (1-16:0, 2-16:1) transport, vacuolar membrane-endoplasmic reticulum membrane
   1-phosphatidyl-1D-myo-inositol 3-phosphate (1-16:0, 2-16:1) [vacuolar membrane] <=> 1-phosphatidyl-1D-myo-inositol 3-phosphate (1-16:0, 2-16:1) [endoplasmic reticulum membrane]

812. 1-phosphatidyl-1D-myo-inositol 3-phosphate (1-18:0, 2-16:1) transport, vacuolar membrane-endoplasmic reticulum membrane
   1-phosphatidyl-1D-myo-inositol 3-phosphate (1-18:0, 2-16:1) [vacuolar membrane] <=> 1-phosphatidyl-1D-myo-inositol 3-phosphate (1-18:0, 2-16:1) [endoplasmic reticulum membrane]

813. 1-phosphatidyl-1D-myo-inositol 3-phosphate (1-16:0, 2-16:1) transport, vacuolar membrane-Golgi membrane
   1-phosphatidyl-1D-myo-inositol 3-phosphate (1-16:0, 2-16:1) [vacuolar membrane] <=> 1-phosphatidyl-1D-myo-inositol 3-phosphate (1-16:0, 2-16:1) [Golgi membrane]

814. 1-phosphatidyl-1D-myo-inositol 3-phosphate (1-18:0, 2-16:1) transport, vacuolar membrane-Golgi membrane
   1-phosphatidyl-1D-myo-inositol 3-phosphate (1-18:0, 2-16:1) [vacuolar membrane] <=> 1-phosphatidyl-1D-myo-inositol 3-phosphate (1-18:0, 2-16:1) [Golgi membrane]

815. 1-phosphatidyl-1D-myo-inositol 4,5-bisphosphate (1-16:0, 2-16:1) transport, cytoplasm-cell envelope
   1-phosphatidyl-1D-myo-inositol 4,5-bisphosphate (1-16:0, 2-16:1) [cytoplasm] <=> 1-phosphatidyl-1D-myo-inositol 4,5-bisphosphate (1-16:0, 2-16:1) [cell envelope]

816. 1-phosphatidyl-1D-myo-inositol 4,5-bisphosphate (1-18:0, 2-16:1) transport, cytoplasm-cell envelope
   1-phosphatidyl-1D-myo-inositol 4,5-bisphosphate (1-18:0, 2-16:1) [cytoplasm] <=> 1-phosphatidyl-1D-myo-inositol 4,5-bisphosphate (1-18:0, 2-16:1) [cell envelope]

817. 1-phosphatidyl-1D-myo-inositol 4,5-bisphosphate (1-16:0, 2-16:1) transport, cytoplasm-endoplasmic reticulum membrane
   1-phosphatidyl-1D-myo-inositol 4,5-bisphosphate (1-16:0, 2-16:1) [cytoplasm] <=> 1-phosphatidyl-1D-myo-inositol 4,5-bisphosphate (1-16:0, 2-16:1) [endoplasmic reticulum membrane]

818. 1-phosphatidyl-1D-myo-inositol 4,5-bisphosphate (1-18:0, 2-16:1) transport, cytoplasm-endoplasmic reticulum membrane
   1-phosphatidyl-1D-myo-inositol 4,5-bisphosphate (1-18:0, 2-16:1) [cytoplasm] <=> 1-phosphatidyl-1D-myo-inositol 4,5-bisphosphate (1-18:0, 2-16:1) [endoplasmic reticulum membrane]

819. 1-phosphatidyl-1D-myo-inositol 4,5-bisphosphate (1-16:0, 2-16:1) transport, cytoplasm-nucleus
   1-phosphatidyl-1D-myo-inositol 4,5-bisphosphate (1-16:0, 2-16:1) [cytoplasm] <=> 1-phosphatidyl-1D-myo-inositol 4,5-bisphosphate (1-16:0, 2-16:1) [nucleus]

820. 1-phosphatidyl-1D-myo-inositol 4,5-bisphosphate (1-18:0, 2-16:1) transport, cytoplasm-nucleus
   1-phosphatidyl-1D-myo-inositol 4,5-bisphosphate (1-18:0, 2-16:1) [cytoplasm] <=> 1-phosphatidyl-1D-myo-inositol 4,5-bisphosphate (1-18:0, 2-16:1) [nucleus]

821. 1-phosphatidyl-1D-myo-inositol 4-phosphate (1-16:0, 2-16:1) transport, cell envelope-cytoplasm
   1-phosphatidyl-1D-myo-inositol 4-phosphate (1-16:0, 2-16:1) [cell envelope] <=> 1-phosphatidyl-1D-myo-inositol 4-phosphate (1-16:0, 2-16:1) [cytoplasm]

822. 1-phosphatidyl-1D-myo-inositol 4-phosphate (1-18:0, 2-16:1) transport, cell envelope-cytoplasm
   1-phosphatidyl-1D-myo-inositol 4-phosphate (1-18:0, 2-16:1) [cell envelope] <=> 1-phosphatidyl-1D-myo-inositol 4-phosphate (1-18:0, 2-16:1) [cytoplasm]

823. 1-phosphatidyl-1D-myo-inositol 4-phosphate (1-16:0, 2-16:1) transport, cell envelope-endoplasmic reticulum membrane
   1-phosphatidyl-1D-myo-inositol 4-phosphate (1-16:0, 2-16:1) [cell envelope] <=> 1-phosphatidyl-1D-myo-inositol 4-phosphate (1-16:0, 2-16:1) [endoplasmic reticulum membrane]

824. 1-phosphatidyl-1D-myo-inositol 4-phosphate (1-18:0, 2-16:1) transport, cell envelope-endoplasmic reticulum membrane
   1-phosphatidyl-1D-myo-inositol 4-phosphate (1-18:0, 2-16:1) [cell envelope] <=> 1-phosphatidyl-1D-myo-inositol 4-phosphate (1-18:0, 2-16:1) [endoplasmic reticulum membrane]

825. diglyceride (1-16:0, 2-16:1) transport, ER membrane-lipid particle
   diglyceride (1-16:0, 2-16:1) [endoplasmic reticulum membrane] <=> diglyceride (1-16:0, 2-16:1) [lipid particle]

826. diglyceride (1-18:0, 2-16:1) transport, ER membrane-lipid particle
   diglyceride (1-18:0, 2-16:1) [endoplasmic reticulum membrane] <=> diglyceride (1-18:0, 2-16:1) [lipid particle]